AGORA2 Acinetobacter baumannii NIPH 329: Heme synthesis
Organism: Acinetobacter baumannii NIPH 329
9 reactions and 8 genes.

1. Ferrochelatase, Cytosol
   Fe2+ + Protoporphyrin => 2 proton + Protoheme  (cytosol)
   Genes: F919_RS20195

2. Heme O synthase, EC 2.5.1.-
   Farnesyl diphosphate + Water + Protoheme => Heme O + Diphosphate  (cytosol)
   Genes: F919_RS10445

3. glutamate-1-semialdehyde aminotransferase, EC 5.4.3.8
   L-Glutamate 1-semialdehyde <=> 5-Amino-4-oxopentanoate  (cytosol)
   Genes: F919_RS09000

4. Porphobilinogen Synthase, EC 4.2.1.24
   2 5-Amino-4-oxopentanoate => 2 Water + proton + Porphobilinogen  (cytosol)
   Genes: F919_RS17795

5. Hydroxymethylbilane Synthase, EC 2.5.1.61, 4.3.1.8
   Water + 4 Porphobilinogen => Hydroxymethylbilane + 4 Ammonium  (cytosol)
   Genes: F919_RS20775

6. Uroporphyrinogen-Iii Synthase, EC 4.2.1.75
   Hydroxymethylbilane => Water + Uroporphyrinogen III  (cytosol)
   Genes: F919_RS20770

7. Uroporphyrinogen Decarboxylase (Uroporphyrinogen Iii), EC 4.1.1.37
   4 proton + Uroporphyrinogen III => 4 Carbon dioxide + Coproporphyrinogen III  (cytosol)
   Genes: F919_RS09365

8. Coproporphyrinogen Oxidase (O2 Required), EC 1.3.3.3
   Coproporphyrinogen III + 2 proton + O2 => 2 Carbon dioxide + 2 Water + Protoporphyrinogen IX  (cytosol)
   Genes: F919_RS06145

9. uroporphyrinogen decarboxylase (uroporphyrinogen I), EC 4.1.1.37
   UroporphyrinogenI + 4 proton => 4 Carbon dioxide + Coproporphyrinogen I  (cytosol)
   Genes: F919_RS09365

Genes: F919_RS06145, F919_RS20195, F919_RS09000, F919_RS10445, F919_RS20775, F919_RS17795, F919_RS20770, F919_RS09365